Cardiolipin Biosynthesis CL(i-12:0/18:2(9Z,11Z)/i-21:0/a-13:0) (SMP0049393, PW050301)

Organism: Homo sapiens
Category: Disease

Description:
Cardiolipin (CL) is an important component of the inner mitochondrial membrane where it constitutes about 20% of the total lipid composition. It is essential for the optimal function of numerous enzymes that are involved in mitochondrial energy metabolism. (Wikipedia) Cardiolipin biosynthesis occurs mainly in the mitochondria, but there also exists an alternative synthesis route for CDP-diacylglycerol that takes place in the endoplasmic reticulum. This second route may supplement this pathway. All membrane-localized enzymes are coloured dark green in the image. First, dihydroxyacetone phosphate (or glycerone phosphate) from glycolysis is used by the cytosolic enzyme glycerol-3-phosphate dehydrogenase [NAD(+)] to synthesize sn-glycerol 3-phosphate. Second, the mitochondrial outer membrane enzyme glycerol-3-phosphate acyltransferase esterifies an acyl-group to the sn-1 position of sn-glycerol 3-phosphate to form 1-acyl-sn-glycerol 3-phosphate (lysophosphatidic acid or LPA). Third, the enzyme 1-acyl-sn-glycerol-3-phosphate acyltransferase converts LPA into phosphatidic acid (PA or 1,2-diacyl-sn-glycerol 3-phosphate) by esterifying an acyl-group to the sn-2 position of the glycerol backbone. PA is then transferred to the inner mitochondrial membrane to continue cardiolipin synthesis. Fourth, magnesium-dependent phosphatidate cytidylyltransferase catalyzes the conversion of PA into CDP-diacylglycerol. Fifth, CDP-diacylglycerol--glycerol-3-phosphate 3-phosphatidyltransferase synthesizes phosphatidylglycerophosphate (PGP). Sixth, phosphatidylglycerophosphatase and protein-tyrosine phosphatase dephosphorylates PGP to form phosphatidylglycerol (PG). Last, cardiolipin synthase catalyzes the synthesis of cardiolipin by transferring a phosphatidyl group from a second CDP-diacylglycerol to PG. It requires a divalent metal cation cofactor. Newly synthesized cardiolipins undergo remodeling, a process carried out by the enzyme tafazzin. A mutated tafazzin gene disrupts this post-synthetic remodeling and causes Barth syndrome (BTHS), an X-linked human disease (PMID: 16973164). BTHS patients seem to lack acyl specificity and consequently, many potential cardiolipin species can exist (PMID: 16226238).

Steps:
1. NADH + Dihydroxyacetone phosphate + Hydrogen Ion => NAD + Glycerol 3-phosphate; enzyme: Glycerol-3-phosphate dehydrogenase [NAD(+)], cytoplasmic (GPD1)
2. Isododecanoyl-CoA + Glycerol 3-phosphate => Coenzyme A + LPA(i-12:0/0:0); enzyme: Glycerol-3-phosphate acyltransferase 1, mitochondrial (GPAM)
3. LPA(i-12:0/0:0) + (9Z,11Z)-Octadecadienoyl-CoA => Coenzyme A + PA(i-12:0/18:2(9Z,11Z)); enzyme: 1-acyl-sn-glycerol-3-phosphate acyltransferase epsilon (AGPAT5)
4. Cytidine triphosphate + PA(i-12:0/18:2(9Z,11Z)) => CDP-DG(i-12:0/18:2(9Z,11Z)) + Pyrophosphate; enzyme: Phosphatidate cytidylyltransferase 2 (CDS2); EC 2.7.7.41
5. CDP-DG(i-12:0/18:2(9Z,11Z)) + Glycerol 3-phosphate => Cytidine monophosphate + PGP(i-12:0/18:2(9Z,11Z)); enzyme: CDP-diacylglycerol--glycerol-3-phosphate 3-phosphatidyltransferase, mitochondrial (PGS1); EC 2.7.8.5
6. PGP(i-12:0/18:2(9Z,11Z)) + Water => PG(i-12:0/18:2(9Z,11Z)) + Phosphate; enzyme: Phosphatidylglycerophosphatase and protein-tyrosine phosphatase 1 (PTPMT1)
7. CDP-DG(i-21:0/a-13:0) + PG(i-12:0/18:2(9Z,11Z)) => Cytidine monophosphate + CL(i-12:0/18:2(9Z,11Z)/i-21:0/a-13:0); enzyme: Cardiolipin synthase (CRLS1)

Linked pathways:
Glycolysis via Dihydroxyacetone phosphate

Proteins:
Phosphatidate cytidylyltransferase 2 (CDS2, O95674); Cardiolipin synthase (CRLS1, Q9UJA2); CDP-diacylglycerol--glycerol-3-phosphate 3-phosphatidyltransferase, mitochondrial (PGS1, Q32NB8); Glycerol-3-phosphate acyltransferase 1, mitochondrial (GPAM, Q9HCL2); Glycerol-3-phosphate dehydrogenase [NAD(+)], cytoplasmic (GPD1, P21695); Phosphatidylglycerophosphatase and protein-tyrosine phosphatase 1 (PTPMT1, Q8WUK0); 1-acyl-sn-glycerol-3-phosphate acyltransferase epsilon (AGPAT5, Q9NUQ2)

Metabolites:
(9Z,11Z)-Octadecadienoyl-CoA; CDP-DG(i-12:0/18:2(9Z,11Z)); CDP-DG(i-21:0/a-13:0); CL(i-12:0/18:2(9Z,11Z)/i-21:0/a-13:0); Coenzyme A; Cytidine monophosphate; Cytidine triphosphate; Dihydroxyacetone phosphate; Glycerol 3-phosphate; Hydrogen Ion; Isododecanoyl-CoA; LPA(i-12:0/0:0); NAD; NADH; PA(i-12:0/18:2(9Z,11Z)); PG(i-12:0/18:2(9Z,11Z)); PGP(i-12:0/18:2(9Z,11Z)); Phosphate; Pyrophosphate; Water

References:
PMID 16678169, PMID 21173190, PMID 22409430, PMID 18238778, PMID 16460752, PMID 24549054, PMID 7772607, PMID 14702039, PMID 17974005